One subsystem of iMF217_v2 (mfondi/CDKL5_recombinant_production), a genome-scale metabolic model of an organism or community that the file does not name: 16 reactions and 14 genes.
The model file names no subsystems; reactions are grouped by the subsystem or pathway that their identifiers have in BiGG, VMH, KEGG or MetaCyc, so a group may be only a fragment of its pathway.

1. L-aspartate:NADP+ oxidoreductase (deaminating), EC 1.4.1.21
   NADP + L-Aspartate -> NADPH + 2 H+ + Iminoaspartate  (cytosol)
   Genes: PSHA_RS14950
   Note: KEGG_RID:R07407
PROTEIN_CLASS:1.4.1.21

2. quinolinate synthase, EC 2.5.1.72
   2 H2O + Phosphate + H+ + Quinolinate <-> Glycerone-phosphate + Iminoaspartate  (cytosol)
   Genes: PSHA_RS09155
   Note: KEGG_RID:R04292

3. L-aspartate:NAD+ oxidoreductase (deaminating), EC 1.4.1.21
   NAD + L-Aspartate -> NADH + 2 H+ + Iminoaspartate  (cytosol)
   Genes: PSHA_RS14950
   Note: KEGG_RID:R07410
PROTEIN_CLASS:1.4.1.21

4. L-aspartate oxidase, EC 1.4.3.16
   O2 + L-Aspartate -> H2O2 + H+ + Iminoaspartate  (cytosol)
   Genes: PSHA_RS03540
   Note: KEGG_RID:R00481
PROTEIN_CLASS:1.4.3.16

5. ATP:NAD+ 2'-phosphotransferase, EC 2.7.1.23
   ATP + NAD <-> NADP + ADP  (cytosol)
   Genes: PSHA_RS06020
   Note: KEGG_RID:R00104

6. NADPH:NAD+ oxidoreductase (B-specific), EC 1.6.1.1, 1.6.1.2, 1.6.1.3
   NAD + NADPH <-> NADH + NADP  (cytosol)
   Genes: PSHA_RS14220
   Note: KEGG_RID:R00112
PROTEIN_CLASS:1.6.1.1

7. NAD+ phosphohydrolase, EC 3.6.1.22, 3.6.1.9
   H2O + NAD <-> AMP + Nicotinamide ribonucleotide  (cytosol)
   Genes: PSHA_RS05320 or PSHA_RS09515

8. Nicotinamide ribonucleotide phosphohydrolase, EC 3.1.3.5
   H2O + Nicotinamide ribonucleotide -> Phosphate + H+ + N-Ribosylnicotinamide  (cytosol)
   Genes: PSHA_RS16500 or PSHA_RS10695
   Note: KEGG_RID:R02323
PROTEIN_CLASS:3.1.3.5

9. N-Ribosylnicotinamide:orthophosphate ribosyltransferase, EC 2.4.2.1
   Phosphate + N-Ribosylnicotinamide <-> Nicotinamide + Ribose 1-phosphate  (cytosol)
   Genes: PSHA_RS15265
   Note: KEGG_RID:R02294
PROTEIN_CLASS:2.4.2.1

10. Nicotinate D-ribonucleoside:orthophosphate ribosyltransferase, EC 2.4.2.1
   Phosphate + Nicotinate D-ribonucleoside <-> Niacin + Ribose 1-phosphate  (cytosol)
   Genes: PSHA_RS15265
   Note: KEGG_RID:R02295
PROTEIN_CLASS:2.4.2.1

11. ATP:nicotinamide-nucleotide adenylyltransferase, EC 2.7.7.1, 2.7.7.18
   ATP + Nicotinamide ribonucleotide <-> NAD + PPi  (cytosol)
   Genes: PSHA_RS05025

12. ATP:nicotinamide-nucleotide adenylyltransferase, EC 2.7.7.1, 2.7.7.18
   ATP + Nicotinate ribonucleotide -> PPi + Deamido-NAD  (cytosol)
   Genes: PSHA_RS05025
   Note: KEGG_RID:R03005
PROTEIN_CLASS:2.7.7.18

13. Deamino-NAD+:ammonia ligase (AMP-forming), EC 6.3.1.5, 6.3.5.1
   ATP + NH3 + Deamido-NAD -> NAD + PPi + AMP  (cytosol)
   Genes: PSHA_RS00385
   Note: KEGG_RID:R00189

14. Deamino-NAD+ nucleotidohydrolase, EC 3.6.1.22, 3.6.1.9
   H2O + Deamido-NAD <-> AMP + Nicotinate ribonucleotide  (cytosol)
   Genes: GapFill

15. Nicotinate-nucleotide:pyrophosphate phosphoribosyltransferase, EC 2.4.2.19
   CO2 + PPi + Nicotinate ribonucleotide <-> 2 H+ + PRPP + Quinolinate  (cytosol)
   Genes: PSHA_RS01910
   Note: KEGG_RID:R03348

16. Nicotinate D-ribonucleotide phosphohydrolase, EC 3.1.3.5
   H2O + Nicotinate ribonucleotide <-> Phosphate + H+ + Nicotinate D-ribonucleoside  (cytosol)
   Genes: PSHA_RS16500 or PSHA_RS10695
   Note: KEGG_RID:R03346
PROTEIN_CLASS:3.1.3.5

Genes: PSHA_RS09155, PSHA_RS15265, PSHA_RS14950, PSHA_RS05025, PSHA_RS01910, PSHA_RS00385, PSHA_RS03540, PSHA_RS06020, PSHA_RS16500, PSHA_RS10695, PSHA_RS14220, PSHA_RS05320, PSHA_RS09515, GapFill

Subsystem: Nicotinate and nicotinamide metabolism